Cardiolipin Biosynthesis CL(8:0/16:0/i-16:0/24:0) (SMP0314262)

Organism: Mus musculus
Category: Metabolite Pathway / Metabolic

Summary:
Cardiolipin (CL) is an important component of the inner mitochondrial membrane where it constitutes about 20% of the total lipid composition. It is essential for the optimal function of numerous enzymes that are involved in mitochondrial energy metabolism (Wikipedia). Cardiolipin biosynthesis occurs mainly in the mitochondria, but there also exists an alternative synthesis route for CDP-diacylglycerol that takes place in the endoplasmic reticulum. This second route may supplement this pathway. All membrane-localized enzymes are coloured dark green in the image. First, dihydroxyacetone phosphate (or glycerone phosphate) from glycolysis is used by the cytosolic enzyme glycerol-3-phosphate dehydrogenase [NAD(+)] to synthesize sn-glycerol 3-phosphate. Second, the mitochondrial outer membrane enzyme glycerol-3-phosphate acyltransferase esterifies an acyl-group to the sn-1 position of sn-glycerol 3-phosphate to form 1-acyl-sn-glycerol 3-phosphate (lysophosphatidic acid or LPA). Third, the enzyme 1-acyl-sn-glycerol-3-phosphate acyltransferase converts LPA into phosphatidic acid (PA or 1,2-diacyl-sn-glycerol 3-phosphate) by esterifying an acyl-group to the sn-2 position of the glycerol backbone. PA is then transferred to the inner mitochondrial membrane to continue cardiolipin synthesis. Fourth, magnesium-dependent phosphatidate cytidylyltransferase catalyzes the conversion of PA into CDP-diacylglycerol. Fifth, CDP-diacylglycerol--glycerol-3-phosphate 3-phosphatidyltransferase synthesizes phosphatidylglycerophosphate (PGP). Sixth, phosphatidylglycerophosphatase and protein-tyrosine phosphatase dephosphorylates PGP to form phosphatidylglycerol (PG). Last, cardiolipin synthase catalyzes the synthesis of cardiolipin by transferring a phosphatidyl group from a second CDP-diacylglycerol to PG. It requires a divalent metal cation cofactor.

References:
PMID 3027100, PMID 3755721, PMID 3015943, PMID 1721057, PMID 16682971, PMID 16141072